Cardiolipin Biosynthesis CL(8:0/i-12:0/i-14:0/i-15:0) (SMP0374984)

Organism: Homo sapiens
Category: Metabolite Pathway / Metabolic

Summary
Cardiolipin (CL) is an important component of the inner mitochondrial membrane where it constitutes about 20% of the total lipid composition. It is essential for the optimal function of numerous enzymes that are involved in mitochondrial energy metabolism (Wikipedia). Cardiolipin biosynthesis occurs mainly in the mitochondria, but there also exists an alternative synthesis route for CDP-diacylglycerol that takes place in the endoplasmic reticulum. This second route may supplement this pathway. All membrane-localized enzymes are coloured dark green in the image. First, dihydroxyacetone phosphate (or glycerone phosphate) from glycolysis is used by the cytosolic enzyme glycerol-3-phosphate dehydrogenase [NAD(+)] to synthesize sn-glycerol 3-phosphate. Second, the mitochondrial outer membrane enzyme glycerol-3-phosphate acyltransferase esterifies an acyl-group to the sn-1 position of sn-glycerol 3-phosphate to form 1-acyl-sn-glycerol 3-phosphate (lysophosphatidic acid or LPA). Third, the enzyme 1-acyl-sn-glycerol-3-phosphate acyltransferase converts LPA into phosphatidic acid (PA or 1,2-diacyl-sn-glycerol 3-phosphate) by esterifying an acyl-group to the sn-2 position of the glycerol backbone. PA is then transferred to the inner mitochondrial membrane to continue cardiolipin synthesis. Fourth, magnesium-dependent phosphatidate cytidylyltransferase catalyzes the conversion of PA into CDP-diacylglycerol. Fifth, CDP-diacylglycerol--glycerol-3-phosphate 3-phosphatidyltransferase synthesizes phosphatidylglycerophosphate (PGP). Sixth, phosphatidylglycerophosphatase and protein-tyrosine phosphatase dephosphorylates PGP to form phosphatidylglycerol (PG). Last, cardiolipin synthase catalyzes the synthesis of cardiolipin by transferring a phosphatidyl group from a second CDP-diacylglycerol to PG. It requires a divalent metal cation cofactor.

Proteins
Glycerol-3-phosphate dehydrogenase [NAD(+)], cytoplasmic (GPD1, P21695); 1-Acyl-sn-glycerol-3-phosphate acyltransferase epsilon (AGPAT5, Q9NUQ2); Phosphatidate cytidylyltransferase 2 (CDS2, O95674); CDP-diacylglycerol--glycerol-3-phosphate 3-phosphatidyltransferase, mitochondrial (PGS1, Q32NB8); Phosphatidylglycerophosphatase and protein-tyrosine phosphatase 1 (PTPMT1, Q8WUK0); Cardiolipin synthase (CRLS1, Q9UJA2); Glycerol-3-phosphate acyltransferase

Genes in the diagram
GPAM

Metabolites
CDP-DG(i-14:0/i-15:0); Coenzyme A; Cytidine monophosphate; Cytidine triphosphate; Dihydroxyacetone phosphate; Glycerol 3-phosphate; Hydrogen Ion; Isododecanoyl-CoA; LysoPA(8:0/0:0); NAD; NADH; Octanoyl-CoA; PA(8:0/i-12:0); PG(16:0/16:0); Phosphate; Pyrophosphate; Water

Reactions among these elements
1. Dihydroxyacetone phosphate + NADH => Glycerol 3-phosphate + NAD; catalysed by Glycerol-3-phosphate dehydrogenase [NAD(+)], cytoplasmic (GPD1)
2. Octanoyl-CoA + Glycerol 3-phosphate => Coenzyme A + LysoPA(8:0/0:0); catalysed by Glycerol-3-phosphate acyltransferase (GPAM)
3. LysoPA(8:0/0:0) + Isododecanoyl-CoA => Coenzyme A + PA(8:0/i-12:0); catalysed by 1-Acyl-sn-glycerol-3-phosphate acyltransferase epsilon

References
PMID 16678169, PMID 21173190, PMID 22409430, PMID 18238778, PMID 16460752, PMID 24549054, PMID 7772607, PMID 14702039, PMID 17974005